One subsystem of SRR9205791.asm1 (Gibbons-Lab/2021_microbiome_course_data), a genome-scale metabolic model of an organism or community that the file does not name: 3 reactions and 4 genes.
The model file names no subsystems; reactions are grouped by the subsystem or pathway that their identifiers have in BiGG, VMH, KEGG or MetaCyc, so a group may be only a fragment of its pathway.

reaction | equation | compartment | EC | gene rule | PMID
Dihydrofolate reductase (NAD+) | 7,8-Dihydrofolate + H+ + NADH => NAD+ + 5,6,7,8-Tetrahydrofolate | cytosol | 1.5.1.3 | k141_114_104 | -
Glycine cleavage complex | S Aminomethyldihydrolipoylprotein CH6NS2X + 5,6,7,8-Tetrahydrofolate => Dihydrolipolprotein H2S2X + 5,10-Methylenetetrahydrofolate + Ammonium | cytosol | 2.1.2.10 | k141_103_6 or (k141_103_6 and k141_41_4) | -
FGFT_1 | N1-(5-Phospho-D-ribosyl)glycinamide + H2O + 5,10-Methenyltetrahydrofolate => N2-Formyl-N1-(5-phospho-D-ribosyl)glycinamide + 2 H+ + 5,6,7,8-Tetrahydrofolate | cytosol | - | k141_95_55 | -

Subsystem: One carbon pool by folate